Bile Acid Biosynthesis in an organism or community that the file does not name
Subsystem of Skeletal Muscle ['T3(81438)'] (ACabbia/tissueModels-distance), a genome-scale metabolic model of an organism or community that the file does not name. It holds 20 reactions and 12 genes.
The model file names no subsystems; reactions are grouped by the subsystem or pathway that their identifiers have in BiGG, VMH, KEGG or MetaCyc, so a group may be only a fragment of its pathway.

- H+ + NADPH(4-) + 7alpha,12alpha-dihydroxycholest-4-en-3-one => NADP(3-) + 7alpha,12alpha-dihydroxy-5beta-cholestan-3-one in the cytoplasm. aldo-keto reductase family 1, member D1 (delta 4-3-ketosteroid-5-beta-reductase) (EC 1.3.99.6), encoded by HGNC:388.
- H+ + NADH(2-) + 7alpha,12alpha-dihydroxy-5beta-cholestan-3-one => NAD(1-) + 5beta-cholestane-3alpha,7alpha,12alpha-triol in the cytoplasm. aldo-keto reductase family 1, member C4 (chlordecone reductase; 3-alpha hydroxysteroid dehydrogenase, type I; dihydrodiol dehydrogenase 4) (EC 1.1.1.50), encoded by HGNC:387.
- 3alpha,7alpha-dihydroxy-5beta-cholestan-26-oyl-CoA + 0.5 dioxygen => 3alpha,7alpha-dihydroxy-5beta-cholest-24-enoyl-CoA + H2O in the peroxisome. alpha-methylacyl-CoA racemase (reductase), encoded by HGNC:451.
- 3alpha,7alpha-dihydroxy-5beta-cholest-24-enoyl-CoA + H2O + NADP(3-) => 3alpha,7alpha-dihydroxy-24-oxo-5beta-cholestan-26-oyl-CoA + H+ + NADPH(4-) in the peroxisome. hydroxysteroid (17-beta) dehydrogenase 4, encoded by HGNC:5213.
- coenzyme A(4-) + 3alpha,7alpha-dihydroxy-24-oxo-5beta-cholestan-26-oyl-CoA => chenodeoxycholoyl-CoA + propionyl-CoA(4-) in the peroxisome. peroxisomal thiolase 2, encoded by HGNC:10606.
- 3alpha,7alpha,12alpha-trihydroxy-5beta-cholest-24-en-26-oyl-CoA + H+ + NADPH(4-) + dioxygen => 3alpha,7alpha,12alpha-trihydroxy-24-oxo-5beta-cholestan-26-oyl-CoA(4-) + H2O + NADP(3-) in the peroxisome. hydroxysteroid (17-beta) dehydrogenase 4, encoded by HGNC:5213.
- 3alpha,7alpha,12alpha-trihydroxy-24-oxo-5beta-cholestan-26-oyl-CoA(4-) + coenzyme A(4-) => choloyl-CoA(4-) + propionyl-CoA(4-) in the peroxisome. peroxisomal thiolase 2 (EC 2.3.1.176), encoded by HGNC:10606.
- choloyl-CoA(4-) + taurine => coenzyme A(4-) + taurocholate in the peroxisome. bile acid Coenzyme A: amino acid N-acyltransferase (EC 2.3.1.65), encoded by HGNC:932.
- ATP(4-) + coenzyme A(4-) + 3alpha,7alpha,12alpha-trihydroxy-5beta-cholestan-26-oic acid => AMP(2-) + (25R)-3alpha,7alpha,12alpha-trihydroxy-5beta-cholestan-26-oyl-CoA(4-) + diphosphate(3-) in the peroxisome. Very-long-chain-fatty-acid-CoA ligase (EC 6.2.1.7), encoded by HGNC:10996.
- H+ + NADPH(4-) + dioxygen + 26-hydroxycholesterol => H2O + NADP(3-) + 7alpha,26-dihydroxycholesterol in the endoplasmic reticulum. oxysterol 7alpha-hydroxylase (EC 1.14.13.17), encoded by HGNC:2596 and HGNC:9208.
- H+ + NADH(2-) + dioxygen + 7alpha-hydroxycholest-4-en-3-one => H2O + NAD(1-) + 7alpha,12alpha-dihydroxycholest-4-en-3-one in the endoplasmic reticulum. sterol 12-alpha-hydroxylase (nadh), encoded by HGNC:2653.
- ATP(4-) + coenzyme A(4-) + 3alpha,7alpha-dihydroxy-5beta-cholestan-26-oic acid => AMP(2-) + 3alpha,7alpha-dihydroxy-5beta-cholestan-26-oyl-CoA + diphosphate(3-) in the endoplasmic reticulum. Very-long-chain-fatty-acid-CoA ligase (EC 6.2.1.7), encoded by HGNC:10996 or HGNC:10999.
- ATP(4-) + coenzyme A(4-) + 3alpha,7alpha,12alpha-trihydroxy-5beta-cholestan-26-oic acid => AMP(2-) + (25R)-3alpha,7alpha,12alpha-trihydroxy-5beta-cholestan-26-oyl-CoA(4-) + diphosphate(3-) in the endoplasmic reticulum. Very-long-chain-fatty-acid-CoA ligase (EC 6.2.1.7), encoded by HGNC:10996.
- H+ + NADPH(4-) + dioxygen + 5beta-cholestane-3alpha,7alpha,12alpha-triol => H2O + NADP(3-) + 5beta-cholestane-3alpha,7alpha,12alpha,26-tetrol in the mitochondrion. 5-beta-cholestane-3-alpha,7-alpha,12-alpha-triol 27-hydroxylase (EC 1.14.13.15), encoded by HGNC:2605.
- NADP(3-) + 5beta-cholestane-3alpha,7alpha,12alpha,26-tetrol => H+ + NADPH(4-) + 3alpha,7alpha,12alpha-trihydroxy-5beta-cholestan-26-al in the mitochondrion. 5-beta-cholestane-3-alpha,7-alpha,12-alpha-triol 27-hydroxylase, encoded by HGNC:2605.
- NADPH(4-) + dioxygen + 3alpha,7alpha,12alpha-trihydroxy-5beta-cholestan-26-al => H2O + NADP(3-) + 3alpha,7alpha,12alpha-trihydroxy-5beta-cholestan-26-oic acid in the mitochondrion. 5-beta-cholestane-3-alpha,7-alpha,12-alpha-triol 27-hydroxylase (EC 1.14.13.15), encoded by HGNC:2605.
- H+ + NADPH(4-) + dioxygen + 5beta-cholestane-3alpha,7alpha-diol => H2O + NADP(3-) + 5beta-cholestane-3alpha,7alpha,26-triol in the mitochondrion. 5-beta-cytochrome P450, family 27, subfamily A, polypeptide 1 (EC 1.14.13.15), encoded by HGNC:2605.
- H+ + NADPH(4-) + dioxygen + 5beta-cholestane-3alpha,7alpha,26-triol => 2 H2O + NADP(3-) + 3alpha,7alpha-dihydroxy-5beta-cholestan-26-al in the mitochondrion. 5-beta-cytochrome P450, family 27, subfamily A, polypeptide 1, encoded by HGNC:2605.
- NADPH(4-) + dioxygen + 3alpha,7alpha-dihydroxy-5beta-cholestan-26-al => 3alpha,7alpha-dihydroxy-5beta-cholestan-26-oic acid + H2O + NADP(3-) in the mitochondrion. Cytochrome P450 27 (EC 1.14.13.15), encoded by HGNC:2605.
- cholesterol + H+ + NADPH(4-) + dioxygen => H2O + NADP(3-) + 26-hydroxycholesterol in the mitochondrion. Cytochrome P450 27 (EC 1.14.13.15), encoded by HGNC:2605.